Path2Models BMID000000141252: Biosynthesis of unsaturated fatty acids
Organism: Clostridium novyi (strain NT)
5 reactions and 5 genes.
The model assigns no subsystems; reactions are grouped by the KEGG pathway of their KEGG reaction, so a group may be only a fragment of its pathway. Arrows are two-way because the pipeline did not curate directions.

- H2O + (2E)-Octadecenoyl-[acp] <=> 3-Hydroxyoctadecanoyl-[acp] in the intracellular. R07764 (EC 4.2.1.134), encoded by fabZ [NT01CX_0928].
- H(+) + 3-Oxostearoyl-[acp] + NADPH <=> 3-Hydroxyoctadecanoyl-[acp] + NADP(+) in the intracellular. R07763 (EC 1.1.1.100), encoded by ymfI [NT01CX_0355] or fabG [NT01CX_0925].
- H(+) + 3-oxooctadecanoyl-CoA(4-) + NADPH <=> 3-hydroxyoctadecanoyl-CoA(4-) + NADP(+) in the intracellular. R07759 (EC 1.1.1.-, 1.1.1.211, 1.1.1.330), encoded by ymfI [NT01CX_0355] or fabG [NT01CX_0925].
- CO(2) + 3-Oxostearoyl-[acp] + holo-[acyl-carrier protein] <=> carboxyacetyl-[acyl-carrier protein] + palmitoyl-[acyl-carrier protein] in the intracellular. R07762 (EC 2.3.1.179, 2.3.1.199, 2.3.1.41), encoded by fabF [NT01CX_0926].
- H(+) + NADH(2-) + (2E)-Octadecenoyl-[acp] <=> Octadecanoyl-[acyl-carrier protein] + NAD(+) in the intracellular. R07765 (EC 1.3.1.93), encoded by fabK [NT01CX_0923].

Genes: fabZ, fabF, ymfI, fabG, fabK